One subsystem of GCF_022132425.1 (pascalaldo/bigg_models_data), a genome-scale metabolic model of an organism or community that the file does not name: 14 reactions and 37 genes.
The model file names no subsystems; reactions are grouped by the subsystem or pathway that their identifiers have in BiGG, VMH, KEGG or MetaCyc, so a group may be only a fragment of its pathway.

1. Glucose 6-phosphate dehydrogenase, EC 1.1.1.363, 1.1.1.49
   D-Glucose 6-phosphate + NADP+ <=> 6-phospho-D-glucono-1,5-lactone + H+ + NADPH  (cytosol)
   Genes: CLOINNGCF_022132425_01630

2. 6-phosphogluconolactonase, EC 3.1.1.31
   6-phospho-D-glucono-1,5-lactone + H2O => 6-Phospho-D-gluconate + H+  (cytosol)
   Genes: CLOINNGCF_022132425_01640 or CLOINNGCF_022132425_19645

3. 6-phosphogluconate dehydratase, EC 4.2.1.12
   6-Phospho-D-gluconate => 2-Dehydro-3-deoxy-D-gluconate 6-phosphate + H2O  (cytosol)
   Genes: CLOINNGCF_022132425_04435

4. 2-dehydro-3-deoxy-phosphogluconate aldolase, EC 4.1.2.14, 4.1.2.55
   2-Dehydro-3-deoxy-D-gluconate 6-phosphate => Glyceraldehyde 3-phosphate + Pyruvate  (cytosol)
   Genes: CLOINNGCF_022132425_08575 or CLOINNGCF_022132425_09900 or CLOINNGCF_022132425_09990 or CLOINNGCF_022132425_13025 or CLOINNGCF_022132425_15510

5. Transaldolase, EC 2.2.1.2
   Glyceraldehyde 3-phosphate + Sedoheptulose 7-phosphate <=> D-Erythrose 4-phosphate + D-Fructose 6-phosphate  (cytosol)
   Genes: CLOINNGCF_022132425_06545 or CLOINNGCF_022132425_11035 or CLOINNGCF_022132425_17880

6. Sedoheptulose 1,7-bisphosphate D-glyceraldehyde-3-phosphate-lyase, EC 4.1.2.13
   Sedoheptulose 1,7-bisphosphate <=> Dihydroxyacetone phosphate + D-Erythrose 4-phosphate  (cytosol)
   Genes: CLOINNGCF_022132425_06140 or CLOINNGCF_022132425_06195 or CLOINNGCF_022132425_07170 or CLOINNGCF_022132425_09950 or CLOINNGCF_022132425_10345 or CLOINNGCF_022132425_16650

7. Transketolase, EC 2.2.1.1
   D-Erythrose 4-phosphate + D-Xylulose 5-phosphate <=> D-Fructose 6-phosphate + Glyceraldehyde 3-phosphate  (cytosol)
   Genes: CLOINNGCF_022132425_03680 or CLOINNGCF_022132425_03685 or CLOINNGCF_022132425_15345 or CLOINNGCF_022132425_15350 or (CLOINNGCF_022132425_15345 and CLOINNGCF_022132425_15350)

8. Transketolase, EC 2.2.1.1
   Alpha-D-Ribose 5-phosphate + D-Xylulose 5-phosphate <=> Glyceraldehyde 3-phosphate + Sedoheptulose 7-phosphate  (cytosol)
   Genes: CLOINNGCF_022132425_03680 or CLOINNGCF_022132425_03685 or CLOINNGCF_022132425_15345 or CLOINNGCF_022132425_15350 or (CLOINNGCF_022132425_15345 and CLOINNGCF_022132425_15350)

9. Phosphofructokinase (s7p), EC 2.7.1.11
   ATP + Sedoheptulose 7-phosphate => ADP + H+ + Sedoheptulose 1,7-bisphosphate  (cytosol)
   Genes: CLOINNGCF_022132425_08515 or CLOINNGCF_022132425_13795

10. Phosphogluconate dehydrogenase, EC 1.1.1.351, 1.1.1.44
   6-Phospho-D-gluconate + NADP+ => CO2 + NADPH + D-Ribulose 5-phosphate  (cytosol)
   Genes: CLOINNGCF_022132425_01635 or CLOINNGCF_022132425_08605

11. Ribulose 5-phosphate 3-epimerase, EC 5.1.3.1
   D-Ribulose 5-phosphate <=> D-Xylulose 5-phosphate  (cytosol)
   Genes: CLOINNGCF_022132425_06995 or CLOINNGCF_022132425_07225 or CLOINNGCF_022132425_07485 or CLOINNGCF_022132425_08690 or CLOINNGCF_022132425_10045

12. Ribose-5-phosphate isomerase, EC 5.3.1.6
   Alpha-D-Ribose 5-phosphate <=> D-Ribulose 5-phosphate  (cytosol)
   Genes: CLOINNGCF_022132425_01625 or CLOINNGCF_022132425_04040 or CLOINNGCF_022132425_08940 or CLOINNGCF_022132425_12030 or CLOINNGCF_022132425_18425

13. Glucose 6 phosphate isomerase, EC 5.1.3.15, 5.3.1.9
   D-Glucose 6-phosphate <=> Beta D glucose 6 phosphate  (cytosol)
   Genes: CLOINNGCF_022132425_07665

14. Beta-D-Glucose-6-phosphate NADP+ 1-oxoreductase, EC 1.1.1.363, 1.1.1.49
   Beta D glucose 6 phosphate + NADP+ => 6-phospho-D-glucono-1,5-lactone + H+ + NADPH  (cytosol)
   Genes: CLOINNGCF_022132425_01630

Subsystem: Pentose phosphate pathway